Lactobacillus delbrueckii subsp. bulgaricus strain DSM 20080 (Tjmoutinho/Lactobacillus): Tryptophan metabolism
Organism: Lactobacillus delbrueckii subsp. bulgaricus
5 reactions and 2 genes.
The model file names no subsystems; reactions are grouped by the subsystem or pathway that their identifiers have in BiGG, VMH, KEGG or MetaCyc, so a group may be only a fragment of its pathway.

- CO2 + 5-Hydroxykynurenamine <=> H+ + 5-Hydroxykynurenine in the cytosol. 5-Hydroxykynurenamine decarboxy-lyase (EC 4.1.1.28), encoded by 1585_._24_._peg_._466.
- L-Tryptophan + H+ => CO2 + Tryptamine in the cytosol. L-Tryptophan decarboxy-lyase (EC 4.1.1.105, 4.1.1.28), encoded by 1585_._24_._peg_._466.
- H2O + NADP + 5-(2'-Formylethyl)-4,6-dihydroxypicolinate <=> NADPH + 2 H+ + 5-(2'-Carboxyethyl)-4,6-dihydroxypicolinate in the cytosol. rxn03366 (EC 1.2.1.-), encoded by 1585_._24_._peg_._1287.
- H2O + NAD + 5-(2'-Formylethyl)-4,6-dihydroxypicolinate <=> NADH + 2 H+ + 5-(2'-Carboxyethyl)-4,6-dihydroxypicolinate in the cytosol. rxn03365 (EC 1.2.1.-), encoded by 1585_._24_._peg_._1287.
- H+ + 5-Hydroxy-L-tryptophan <=> CO2 + Serotonin in the cytosol. 5-Hydroxy-L-tryptophan decarboxy-lyase (EC 4.1.1.28), encoded by 1585_._24_._peg_._466.